hydrogen production VIII in an organism or community that the file does not name
Subsystem of CA (cumbof/muODE), a genome-scale metabolic model of an organism or community that the file does not name. It holds 5 reactions and 4 genes.

reaction | equation | compartment | EC | gene rule | PMID
hydrogen:ferredoxin oxidoreductase | 2 H+ + 2 Reducedferredoxin -> 2 Oxidizedferredoxin + H2 | cytosol | 1.12.7.2 | AAVN02000001_1_170 and AAVN02000001_1_176 and (AAVN02000001_1_177 or AAVN02000005_1_97) | -
ferredoxin hydrogenase (chemiosmosis) | 4 H+ [cytosol] + 2 Reducedferredoxin [cytosol] <-> 2 H+ [extracellular space] + 2 Oxidizedferredoxin [cytosol] + H2 [cytosol] | several | 1.12.7.2 | AAVN02000001_1_170 and AAVN02000001_1_176 and (AAVN02000001_1_177 or AAVN02000005_1_97) | -
hydrogenase (ubiquinone-8: 2 protons) (periplasm) | 2 H+ [cytosol] + H2 [cytosol] + Ubiquinone-8 [cytosol] -> 2 H+ [extracellular space] + Ubiquinol-8 [cytosol] | several | 1.12.7.2 | AAVN02000001_1_170 and AAVN02000001_1_176 and (AAVN02000001_1_177 or AAVN02000005_1_97) | -
Hydrogenase (menaquinone8: 2 protons) (periplasm) | 2 H+ [cytosol] + H2 [cytosol] + Menaquinone 8 [cytosol] -> 2 H+ [extracellular space] + Menaquinol 8 [cytosol] | several | 1.12.7.2 | AAVN02000001_1_170 and AAVN02000001_1_176 and (AAVN02000001_1_177 or AAVN02000005_1_97) | -
Hydrogenase (Demethylmenaquinone-8: 2 protons) (periplasm) | 2 H+ [cytosol] + H2 [cytosol] + 2-Demethylmenaquinone 8 [cytosol] -> 2 H+ [extracellular space] + 2-Demethylmenaquinol 8 [cytosol] | several | 1.12.7.2 | AAVN02000001_1_170 and AAVN02000001_1_176 and (AAVN02000001_1_177 or AAVN02000005_1_97) | -

Genes: AAVN02000001_1_170, AAVN02000001_1_176, AAVN02000001_1_177, AAVN02000005_1_97